Cardiolipin Biosynthesis CL(18:1(9Z)/22:6(4Z,7Z,10Z,13Z,16Z,19Z)/22:5(4Z,7Z,10Z,13Z,16Z)/22:6(4Z,7Z,10Z,13Z,16Z,19Z)) (SMP0029250, PW030127)

Organism: Homo sapiens
Category: Metabolite Pathway / Metabolic

Description
Cardiolipin (CL) is an important component of the inner mitochondrial membrane where it constitutes about 20% of the total lipid composition. It is essential for the optimal function of numerous enzymes that are involved in mitochondrial energy metabolism. (Wikipedia) Cardiolipin biosynthesis occurs mainly in the mitochondria, but there also exists an alternative synthesis route for CDP-diacylglycerol that takes place in the endoplasmic reticulum. This second route may supplement this pathway. All membrane-localized enzymes are coloured dark green in the image. First, dihydroxyacetone phosphate (or glycerone phosphate) from glycolysis is used by the cytosolic enzyme glycerol-3-phosphate dehydrogenase [NAD(+)] to synthesize sn-glycerol 3-phosphate. Second, the mitochondrial outer membrane enzyme glycerol-3-phosphate acyltransferase esterifies an acyl-group to the sn-1 position of sn-glycerol 3-phosphate to form 1-acyl-sn-glycerol 3-phosphate (lysophosphatidic acid or LPA). Third, the enzyme 1-acyl-sn-glycerol-3-phosphate acyltransferase converts LPA into phosphatidic acid (PA or 1,2-diacyl-sn-glycerol 3-phosphate) by esterifying an acyl-group to the sn-2 position of the glycerol backbone. PA is then transferred to the inner mitochondrial membrane to continue cardiolipin synthesis. Fourth, magnesium-dependent phosphatidate cytidylyltransferase catalyzes the conversion of PA into CDP-diacylglycerol. Fifth, CDP-diacylglycerol--glycerol-3-phosphate 3-phosphatidyltransferase synthesizes phosphatidylglycerophosphate (PGP). Sixth, phosphatidylglycerophosphatase and protein-tyrosine phosphatase dephosphorylates PGP to form phosphatidylglycerol (PG). Last, cardiolipin synthase catalyzes the synthesis of cardiolipin by transferring a phosphatidyl group from a second CDP-diacylglycerol to PG. It requires a divalent metal cation cofactor.

Steps
1. NADH + Dihydroxyacetone phosphate + Hydrogen Ion => NAD + Glycerol 3-phosphate; enzyme: Glycerol-3-phosphate dehydrogenase [NAD(+)], cytoplasmic (GPD1)
2. Oleoyl-CoA + Glycerol 3-phosphate => Coenzyme A + LPA(18:1(9Z)/0:0); enzyme: Glycerol-3-phosphate acyltransferase 1, mitochondrial (GPAM)
3. Docosahexaenoyl-CoA + LPA(18:1(9Z)/0:0) => Coenzyme A + PA(18:1(9Z)/22:6(4Z,7Z,10Z,13Z,16Z,19Z)); enzyme: 1-acyl-sn-glycerol-3-phosphate acyltransferase epsilon (AGPAT5)
4. Cytidine triphosphate + PA(18:1(9Z)/22:6(4Z,7Z,10Z,13Z,16Z,19Z)) => CDP-DG(18:1(9Z)/22:6(4Z,7Z,10Z,13Z,16Z,19Z)) + Pyrophosphate; enzyme: Phosphatidate cytidylyltransferase 2 (CDS2); EC 2.7.7.41
5. CDP-DG(18:1(9Z)/22:6(4Z,7Z,10Z,13Z,16Z,19Z)) + Glycerol 3-phosphate => Cytidine monophosphate + PGP(18:1(9Z)/22:6(4Z,7Z,10Z,13Z,16Z,19Z)); enzyme: CDP-diacylglycerol--glycerol-3-phosphate 3-phosphatidyltransferase, mitochondrial (PGS1); EC 2.7.8.5
6. Water + PGP(18:1(9Z)/22:6(4Z,7Z,10Z,13Z,16Z,19Z)) => PG(18:1(9Z)/22:6(4Z,7Z,10Z,13Z,16Z,19Z)) + Phosphate; enzyme: Phosphatidylglycerophosphatase and protein-tyrosine phosphatase 1 (PTPMT1)
7. PG(18:1(9Z)/22:6(4Z,7Z,10Z,13Z,16Z,19Z)) + CDP-DG(22:5(4Z,7Z,10Z,13Z,16Z)/22:6(4Z,7Z,10Z,13Z,16Z,19Z)) => Cytidine monophosphate + CL(18:1(9Z)/22:6(4Z,7Z,10Z,13Z,16Z,19Z)/22:5(4Z,7Z,10Z,13Z,16Z)/22:6(4Z,7Z,10Z,13Z,16Z,19Z)); enzyme: Cardiolipin synthase (CRLS1)

Linked pathways
Glycolysis via Dihydroxyacetone phosphate

Proteins
Phosphatidate cytidylyltransferase 2 (CDS2, O95674); Cardiolipin synthase (CRLS1, Q9UJA2); CDP-diacylglycerol--glycerol-3-phosphate 3-phosphatidyltransferase, mitochondrial (PGS1, Q32NB8); Glycerol-3-phosphate acyltransferase 1, mitochondrial (GPAM, Q9HCL2); Glycerol-3-phosphate dehydrogenase [NAD(+)], cytoplasmic (GPD1, P21695); Phosphatidylglycerophosphatase and protein-tyrosine phosphatase 1 (PTPMT1, Q8WUK0); 1-acyl-sn-glycerol-3-phosphate acyltransferase epsilon (AGPAT5, Q9NUQ2)

Metabolites
CDP-DG(18:1(9Z)/22:6(4Z,7Z,10Z,13Z,16Z,19Z)); CDP-DG(22:5(4Z,7Z,10Z,13Z,16Z)/22:6(4Z,7Z,10Z,13Z,16Z,19Z)); CL(18:1(9Z)/22:6(4Z,7Z,10Z,13Z,16Z,19Z)/22:5(4Z,7Z,10Z,13Z,16Z)/22:6(4Z,7Z,10Z,13Z,16Z,19Z)); Coenzyme A; Cytidine monophosphate; Cytidine triphosphate; Dihydroxyacetone phosphate; Docosahexaenoyl-CoA; Glycerol 3-phosphate; Hydrogen Ion; LPA(18:1(9Z)/0:0); NAD; NADH; Oleoyl-CoA; PA(18:1(9Z)/22:6(4Z,7Z,10Z,13Z,16Z,19Z)); PG(18:1(9Z)/22:6(4Z,7Z,10Z,13Z,16Z,19Z)); PGP(18:1(9Z)/22:6(4Z,7Z,10Z,13Z,16Z,19Z)); Phosphate; Pyrophosphate; Water

References
PMID 16678169, PMID 21173190, PMID 22409430, PMID 18238778, PMID 16460752, PMID 24549054, PMID 7772607, PMID 14702039, PMID 17974005